Organism: Rattus norvegicus
Category: Metabolic

## Description
A triglyceride (TG, triacylglycerol, TAG, or triacylglyceride) is an ester derived from glycerol and three fatty acids. Triglycerides are the main constituents of body fat in humans and other animals, as well as vegetable fat. They are also present in the blood to enable the bidirectional transference of adipose fat and blood glucose from the liver, and are a major component of human skin oils (Wikipedia). De novo biosynthesis of triglycerides is also known as the phosphatidic acid pathway, and it is mainly associated with the liver and adipose tissue. All membrane-localized enzymes are coloured dark green in the image. First, dihydroxyacetone phosphate (or glycerone phosphate) from glycolysis is used by the cytosolic enzyme glycerol-3-phosphate dehydrogenase [NAD(+)] to synthesize sn-glycerol 3-phosphate. Second, the mitochondrial outer membrane enzyme glycerol-3-phosphate acyltransferase esterifies an acyl-group to the sn-1 position of sn-glycerol 3-phosphate to form 1-acyl-sn-glycerol 3-phosphate (lysophosphatidic acid or LPA). The next three steps are localized to the endoplasmic reticulum membrane. The enzyme 1-acyl-sn-glycerol-3-phosphate acyltransferase converts LPA into phosphatidic acid (1,2-diacyl-sn-glycerol 3-phosphate) by esterifying an acyl-group to the sn-2 position of the glycerol backbone. Next, magnesium-dependent phosphatidate phosphatase catalyzes the conversion of phosphatidic acid into diacylglycerol. Last, the enzyme diacylglycerol O-acyltransferase synthesizes triacylglycerol from diacylglycerol and a fatty acyl-CoA.

## Reactions and transport
1. NADH + Dihydroxyacetone phosphate + Hydrogen Ion => NAD + Glycerol 3-phosphate; catalysed by Glycerol-3-phosphate dehydrogenase [NAD(+)], cytoplasmic (Gpd1l)
2. Palmityl-CoA + Glycerol 3-phosphate => Coenzyme A + LPA(16:0/0:0); catalysed by Glycerol-3-phosphate acyltransferase 2, mitochondrial (Gpat2)
3. Transport: LPA(16:0/0:0) [Mitochondrial Outer Membrane] => LPA(16:0/0:0) [Endoplasmic Reticulum Membrane]
4. Docosanoyl-CoA + LPA(16:0/0:0) => Coenzyme A + PA(16:0/22:0); catalysed by 1-acylglycerol-3-phosphate O-acyltransferase 1
5. Water + PA(16:0/22:0) => DG(16:0/22:0/0:0) + Phosphate; catalysed by Lipin 2
6. Osbondoyl-CoA + DG(16:0/22:0/0:0) => Coenzyme A + TG(16:0/22:0/22:5(4Z,7Z,10Z,13Z,16Z)); catalysed by Diacylglycerol O-acyltransferase (Dgat1)

## Linked pathways
Glycolysis via Dihydroxyacetone phosphate

## Proteins
Glycerol-3-phosphate dehydrogenase [NAD(+)] (Gpd1l, D3ZAP9); Glycerol-3-phosphate acyltransferase 2, mitochondrial (Gpat2, D3ZI76); 1-acylglycerol-3-phosphate O-acyltransferase 1; Lipin 2; Diacylglycerol O-acyltransferase 1 (Dgat1, Q9ERM3)

## Metabolites
Coenzyme A; DG(16:0/22:0/0:0); Dihydroxyacetone phosphate; Docosanoyl-CoA; Glycerol 3-phosphate; Hydrogen Ion; LPA(16:0/0:0); NAD; NADH; Osbondoyl-CoA; PA(16:0/22:0); Palmityl-CoA; Phosphate; TG(16:0/22:0/22:5(4Z,7Z,10Z,13Z,16Z)); Water

Pathway: De Novo Triacylglycerol Biosynthesis TG(16:0/22:0/22:5(4Z,7Z,10Z,13Z,16Z)) (SMP0089444, PW090464)